Glycosphingolipid metabolism in Homo sapiens
Subsystem of ecModel_batch (SysBioChalmers/EnzymeConstrained_humanModels), a genome-scale metabolic model of Homo sapiens. It holds 112 reactions and 46 genes.

- glucosylceramide pool + H2O -> pmet_HMR_0787 in the lysosome. (arm), encoded by GBA1 or SAPCD1.
- 7.9365e-06 prot_P04062 [extracellular] + pmet_HMR_0787 [lysosome] -> ceramide pool [lysosome] + glucose [lysosome]. (No1), encoded by GBA1.
- pmet_HMR_0787 [lysosome] + 7.9365e-06 prot_Q5SSQ6 [extracellular] -> ceramide pool [lysosome] + glucose [lysosome]. (No2), encoded by SAPCD1.
- dehydroepiandrosterone sulfate [cytosol] + H2O [cytosol] + 4.2867e-05 prot_P08842 [extracellular] -> dehydroepiandrosterone [cytosol] + H+ [cytosol] + sulfate [cytosol]. (No1), encoded by STS.
- H2O + SM pool -> pmet_HMR_0797 in the lysosome. (arm), encoded by SMPD3 or SMPD2 or SMPD4 or SMPD1.
- 6.193e-07 prot_Q9NY59 [extracellular] + pmet_HMR_0797 [lysosome] -> ceramide pool [lysosome] + H+ [lysosome] + phosphocholine [lysosome]. (No1), encoded by SMPD3.
- 6.193e-07 prot_O60906 [extracellular] + pmet_HMR_0797 [lysosome] -> ceramide pool [lysosome] + H+ [lysosome] + phosphocholine [lysosome]. (No2), encoded by SMPD2.
- 6.193e-07 prot_Q9NXE4 [extracellular] + pmet_HMR_0797 [lysosome] -> ceramide pool [lysosome] + H+ [lysosome] + phosphocholine [lysosome]. (No3), encoded by SMPD4.
- 6.193e-07 prot_P17405 [extracellular] + pmet_HMR_0797 [lysosome] -> ceramide pool [lysosome] + H+ [lysosome] + phosphocholine [lysosome]. (No4), encoded by SMPD1.
- globoside + H2O -> pmet_HMR_0808 in the lysosome. (arm), encoded by HEXB or HEXD or HEXA.
- 2.0032e-07 prot_P07686 [extracellular] + pmet_HMR_0808 [lysosome] -> globotriaosylceramide [lysosome] + N-acetylgalactosamine [lysosome]. (No1), encoded by HEXB.
- globotriaosylceramide + H2O -> pmet_HMR_0804 in the lysosome. (arm), encoded by HEXB or HEXD or HEXA.
- 2.0032e-07 prot_P07686 [extracellular] + pmet_HMR_0804 [lysosome] -> galactose [lysosome] + LacCer pool [lysosome]. (No1), encoded by HEXB.
- 2.0032e-07 prot_Q8WVB3 [extracellular] + pmet_HMR_0804 [lysosome] -> galactose [lysosome] + LacCer pool [lysosome]. (No2), encoded by HEXD.
- 2.0032e-07 prot_P06865 [extracellular] + pmet_HMR_0804 [lysosome] -> galactose [lysosome] + LacCer pool [lysosome]. (No3), encoded by HEXA.
- 2.0032e-07 prot_Q8WVB3 [extracellular] + pmet_HMR_0808 [lysosome] -> globotriaosylceramide [lysosome] + N-acetylgalactosamine [lysosome]. (No2), encoded by HEXD.
- 2.0032e-07 prot_P06865 [extracellular] + pmet_HMR_0808 [lysosome] -> globotriaosylceramide [lysosome] + N-acetylgalactosamine [lysosome]. (No3), encoded by HEXA.
- GM1 [lysosome] + H2O [lysosome] + 1.6276e-06 prot_P09848 [extracellular] + 1.6276e-06 prot_P16278 [extracellular] + 1.6276e-06 prot_Q6UWU2 [extracellular] + 1.6276e-06 prot_Q6ZT21 [extracellular] -> galactose [lysosome] + GM2 [lysosome]. (No1), encoded by LCT and GLB1L and GLB1 and TMPPE.
- GM2 + GM2A -> GM2A-GM2 in the lysosome. HMR 0835, encoded by GM2A.
- GM2A-GM2 + H2O -> pmet_HMR_0836 in the lysosome. (arm), encoded by HEXB or HEXD or HEXA.
- 2.0032e-07 prot_P07686 [extracellular] + pmet_HMR_0836 [lysosome] -> GM2A [lysosome] + GM3 [lysosome] + N-acetylgalactosamine [lysosome]. (No1), encoded by HEXB.
- GM3 + H2O -> pmet_HMR_0826 in the lysosome. (arm), encoded by NEU3 or NEU1.
- 1.2077e-05 prot_Q9UQ49 [extracellular] + pmet_HMR_0826 [lysosome] -> LacCer pool [lysosome] + N-acetylneuraminate [lysosome]. (No1), encoded by NEU3.
- 1.2077e-05 prot_Q99519 [extracellular] + pmet_HMR_0826 [lysosome] -> LacCer pool [lysosome] + N-acetylneuraminate [lysosome]. (No2), encoded by NEU1.
- 2.0032e-07 prot_Q8WVB3 [extracellular] + pmet_HMR_0836 [lysosome] -> GM2A [lysosome] + GM3 [lysosome] + N-acetylgalactosamine [lysosome]. (No2), encoded by HEXD.
- 2.0032e-07 prot_P06865 [extracellular] + pmet_HMR_0836 [lysosome] -> GM2A [lysosome] + GM3 [lysosome] + N-acetylgalactosamine [lysosome]. (No3), encoded by HEXA.
- ceramide pool [cytosol] + UDP-galactose [cytosol] + 0.015246 prot_Q16880 [extracellular] -> D-galactosyl-N-acylsphingosine [cytosol] + H+ [cytosol] + UDP [cytosol]. (No1), encoded by UGT8.
- D-galactosyl-N-acylsphingosine + UDP-galactose -> pmet_HMR_0924 in the cytosol. (arm), encoded by GLT8D1 or B4GALT7 or PIGV or PIGB or POMGNT1 or B4GALT1 or UGGT2 or GALNT7 or B4GALT2 or B4GALT4 or STT3A or UGGT1 or PIGM or OGT or B4GALT5 or B4GALT3 or B3GALNT2 or POGLUT1 or STT3B or MGAT5B or B3GNT2 or POFUT3 or B4GALNT4 or ENSG00000189366 or POFUT4 or B3GNT9.
- 5.4616e-08 prot_Q68CQ7 [extracellular] + pmet_HMR_0924 [cytosol] -> digalactosylceramide [cytosol] + H+ [cytosol] + UDP [cytosol]. (No1), encoded by GLT8D1.
- 5.4616e-08 prot_Q9UBV7 [extracellular] + pmet_HMR_0924 [cytosol] -> digalactosylceramide [cytosol] + H+ [cytosol] + UDP [cytosol]. (No2), encoded by B4GALT7.
- 5.4616e-08 prot_Q9NUD9 [extracellular] + pmet_HMR_0924 [cytosol] -> digalactosylceramide [cytosol] + H+ [cytosol] + UDP [cytosol]. (No3), encoded by PIGV.
- 5.4616e-08 prot_Q92521 [extracellular] + pmet_HMR_0924 [cytosol] -> digalactosylceramide [cytosol] + H+ [cytosol] + UDP [cytosol]. (No4), encoded by PIGB.
- 5.4616e-08 prot_Q8WZA1 [extracellular] + pmet_HMR_0924 [cytosol] -> digalactosylceramide [cytosol] + H+ [cytosol] + UDP [cytosol]. (No5), encoded by POMGNT1.
- 5.4616e-08 prot_P15291 [extracellular] + pmet_HMR_0924 [cytosol] -> digalactosylceramide [cytosol] + H+ [cytosol] + UDP [cytosol]. (No6), encoded by B4GALT1.
- 5.4616e-08 prot_Q9NYU1 [extracellular] + pmet_HMR_0924 [cytosol] -> digalactosylceramide [cytosol] + H+ [cytosol] + UDP [cytosol]. (No7), encoded by UGGT2.
- 5.4616e-08 prot_Q86SF2 [extracellular] + pmet_HMR_0924 [cytosol] -> digalactosylceramide [cytosol] + H+ [cytosol] + UDP [cytosol]. (No8), encoded by GALNT7.
- 5.4616e-08 prot_O60909 [extracellular] + pmet_HMR_0924 [cytosol] -> digalactosylceramide [cytosol] + H+ [cytosol] + UDP [cytosol]. (No9), encoded by B4GALT2.
- 7.716e-05 prot_O60513 [extracellular] + pmet_HMR_0924 [cytosol] -> digalactosylceramide [cytosol] + H+ [cytosol] + UDP [cytosol]. (No10), encoded by B4GALT4.
- 0.024172 prot_P46977 [extracellular] + pmet_HMR_0924 [cytosol] -> digalactosylceramide [cytosol] + H+ [cytosol] + UDP [cytosol]. (No11), encoded by STT3A.
- 5.4616e-08 prot_Q9NYU2 [extracellular] + pmet_HMR_0924 [cytosol] -> digalactosylceramide [cytosol] + H+ [cytosol] + UDP [cytosol]. (No12), encoded by UGGT1.
- 5.4616e-08 prot_Q9H3S5 [extracellular] + pmet_HMR_0924 [cytosol] -> digalactosylceramide [cytosol] + H+ [cytosol] + UDP [cytosol]. (No13), encoded by PIGM.
- 0.00011201 prot_O15294 [extracellular] + pmet_HMR_0924 [cytosol] -> digalactosylceramide [cytosol] + H+ [cytosol] + UDP [cytosol]. (No14), encoded by OGT.
- 5.4616e-08 prot_O43286 [extracellular] + pmet_HMR_0924 [cytosol] -> digalactosylceramide [cytosol] + H+ [cytosol] + UDP [cytosol]. (No15), encoded by B4GALT5.
- 5.4616e-08 prot_O60512 [extracellular] + pmet_HMR_0924 [cytosol] -> digalactosylceramide [cytosol] + H+ [cytosol] + UDP [cytosol]. (No16), encoded by B4GALT3.
- 5.4616e-08 prot_Q8NCR0 [extracellular] + pmet_HMR_0924 [cytosol] -> digalactosylceramide [cytosol] + H+ [cytosol] + UDP [cytosol]. (No17), encoded by B3GALNT2.
- 0.0076523 prot_Q8NBL1 [extracellular] + pmet_HMR_0924 [cytosol] -> digalactosylceramide [cytosol] + H+ [cytosol] + UDP [cytosol]. (No18), encoded by POGLUT1.
- 0.024172 prot_Q8TCJ2 [extracellular] + pmet_HMR_0924 [cytosol] -> digalactosylceramide [cytosol] + H+ [cytosol] + UDP [cytosol]. (No19), encoded by STT3B.
- 1.3774e-06 prot_Q3V5L5 [extracellular] + pmet_HMR_0924 [cytosol] -> digalactosylceramide [cytosol] + H+ [cytosol] + UDP [cytosol]. (No20), encoded by MGAT5B.
- 0.0015694 prot_Q9NY97 [extracellular] + pmet_HMR_0924 [cytosol] -> digalactosylceramide [cytosol] + H+ [cytosol] + UDP [cytosol]. (No21), encoded by B3GNT2.
- 5.4616e-08 prot_Q6P4F1 [extracellular] + pmet_HMR_0924 [cytosol] -> digalactosylceramide [cytosol] + H+ [cytosol] + UDP [cytosol]. (No22), encoded by POFUT3.
- 5.4616e-08 prot_Q76KP1 [extracellular] + pmet_HMR_0924 [cytosol] -> digalactosylceramide [cytosol] + H+ [cytosol] + UDP [cytosol]. (No23), encoded by B4GALNT4.
- 5.4616e-08 prot_Q6GMV1 [extracellular] + pmet_HMR_0924 [cytosol] -> digalactosylceramide [cytosol] + H+ [cytosol] + UDP [cytosol]. (No24), encoded by ENSG00000189366.
- 5.4616e-08 prot_Q495W5 [extracellular] + pmet_HMR_0924 [cytosol] -> digalactosylceramide [cytosol] + H+ [cytosol] + UDP [cytosol]. (No25), encoded by POFUT4.
- 5.4616e-08 prot_Q6UX72 [extracellular] + pmet_HMR_0924 [cytosol] -> digalactosylceramide [cytosol] + H+ [cytosol] + UDP [cytosol]. (No26), encoded by B3GNT9.
- ceramide pool [Golgi apparatus] + UDP-galactose [Golgi apparatus] + 0.015246 prot_Q16880 [extracellular] -> D-galactosyl-N-acylsphingosine [Golgi apparatus] + H+ [Golgi apparatus] + UDP [Golgi apparatus]. (No1), encoded by UGT8.
- D-galactosyl-N-acylsphingosine + UDP-galactose -> pmet_HMR_0925 in the Golgi apparatus. (arm), encoded by GLT8D1 or B4GALT7 or PIGV or PIGB or POMGNT1 or B4GALT1 or UGGT2 or GALNT7 or B4GALT2 or B4GALT4 or STT3A or UGGT1 or PIGM or OGT or B4GALT5 or B4GALT3 or B3GALNT2 or POGLUT1 or STT3B or MGAT5B or B3GNT2 or POFUT3 or B4GALNT4 or ENSG00000189366 or POFUT4 or B3GNT9.
- 5.4616e-08 prot_Q68CQ7 [extracellular] + pmet_HMR_0925 [Golgi apparatus] -> digalactosylceramide [Golgi apparatus] + H+ [Golgi apparatus] + UDP [Golgi apparatus]. (No1), encoded by GLT8D1.
- 5.4616e-08 prot_Q9UBV7 [extracellular] + pmet_HMR_0925 [Golgi apparatus] -> digalactosylceramide [Golgi apparatus] + H+ [Golgi apparatus] + UDP [Golgi apparatus]. (No2), encoded by B4GALT7.
- 5.4616e-08 prot_Q9NUD9 [extracellular] + pmet_HMR_0925 [Golgi apparatus] -> digalactosylceramide [Golgi apparatus] + H+ [Golgi apparatus] + UDP [Golgi apparatus]. (No3), encoded by PIGV.
- 5.4616e-08 prot_Q92521 [extracellular] + pmet_HMR_0925 [Golgi apparatus] -> digalactosylceramide [Golgi apparatus] + H+ [Golgi apparatus] + UDP [Golgi apparatus]. (No4), encoded by PIGB.
- 5.4616e-08 prot_Q8WZA1 [extracellular] + pmet_HMR_0925 [Golgi apparatus] -> digalactosylceramide [Golgi apparatus] + H+ [Golgi apparatus] + UDP [Golgi apparatus]. (No5), encoded by POMGNT1.
- 5.4616e-08 prot_P15291 [extracellular] + pmet_HMR_0925 [Golgi apparatus] -> digalactosylceramide [Golgi apparatus] + H+ [Golgi apparatus] + UDP [Golgi apparatus]. (No6), encoded by B4GALT1.
- 5.4616e-08 prot_Q9NYU1 [extracellular] + pmet_HMR_0925 [Golgi apparatus] -> digalactosylceramide [Golgi apparatus] + H+ [Golgi apparatus] + UDP [Golgi apparatus]. (No7), encoded by UGGT2.
- 5.4616e-08 prot_Q86SF2 [extracellular] + pmet_HMR_0925 [Golgi apparatus] -> digalactosylceramide [Golgi apparatus] + H+ [Golgi apparatus] + UDP [Golgi apparatus]. (No8), encoded by GALNT7.
- 5.4616e-08 prot_O60909 [extracellular] + pmet_HMR_0925 [Golgi apparatus] -> digalactosylceramide [Golgi apparatus] + H+ [Golgi apparatus] + UDP [Golgi apparatus]. (No9), encoded by B4GALT2.
- 7.716e-05 prot_O60513 [extracellular] + pmet_HMR_0925 [Golgi apparatus] -> digalactosylceramide [Golgi apparatus] + H+ [Golgi apparatus] + UDP [Golgi apparatus]. (No10), encoded by B4GALT4.
- 0.024172 prot_P46977 [extracellular] + pmet_HMR_0925 [Golgi apparatus] -> digalactosylceramide [Golgi apparatus] + H+ [Golgi apparatus] + UDP [Golgi apparatus]. (No11), encoded by STT3A.
- 5.4616e-08 prot_Q9NYU2 [extracellular] + pmet_HMR_0925 [Golgi apparatus] -> digalactosylceramide [Golgi apparatus] + H+ [Golgi apparatus] + UDP [Golgi apparatus]. (No12), encoded by UGGT1.
- 5.4616e-08 prot_Q9H3S5 [extracellular] + pmet_HMR_0925 [Golgi apparatus] -> digalactosylceramide [Golgi apparatus] + H+ [Golgi apparatus] + UDP [Golgi apparatus]. (No13), encoded by PIGM.
- 0.00011201 prot_O15294 [extracellular] + pmet_HMR_0925 [Golgi apparatus] -> digalactosylceramide [Golgi apparatus] + H+ [Golgi apparatus] + UDP [Golgi apparatus]. (No14), encoded by OGT.
- 5.4616e-08 prot_O43286 [extracellular] + pmet_HMR_0925 [Golgi apparatus] -> digalactosylceramide [Golgi apparatus] + H+ [Golgi apparatus] + UDP [Golgi apparatus]. (No15), encoded by B4GALT5.
- 5.4616e-08 prot_O60512 [extracellular] + pmet_HMR_0925 [Golgi apparatus] -> digalactosylceramide [Golgi apparatus] + H+ [Golgi apparatus] + UDP [Golgi apparatus]. (No16), encoded by B4GALT3.
- 5.4616e-08 prot_Q8NCR0 [extracellular] + pmet_HMR_0925 [Golgi apparatus] -> digalactosylceramide [Golgi apparatus] + H+ [Golgi apparatus] + UDP [Golgi apparatus]. (No17), encoded by B3GALNT2.
- 0.0076523 prot_Q8NBL1 [extracellular] + pmet_HMR_0925 [Golgi apparatus] -> digalactosylceramide [Golgi apparatus] + H+ [Golgi apparatus] + UDP [Golgi apparatus]. (No18), encoded by POGLUT1.
- 0.024172 prot_Q8TCJ2 [extracellular] + pmet_HMR_0925 [Golgi apparatus] -> digalactosylceramide [Golgi apparatus] + H+ [Golgi apparatus] + UDP [Golgi apparatus]. (No19), encoded by STT3B.
- 1.3774e-06 prot_Q3V5L5 [extracellular] + pmet_HMR_0925 [Golgi apparatus] -> digalactosylceramide [Golgi apparatus] + H+ [Golgi apparatus] + UDP [Golgi apparatus]. (No20), encoded by MGAT5B.
- 0.0015694 prot_Q9NY97 [extracellular] + pmet_HMR_0925 [Golgi apparatus] -> digalactosylceramide [Golgi apparatus] + H+ [Golgi apparatus] + UDP [Golgi apparatus]. (No21), encoded by B3GNT2.
- 5.4616e-08 prot_Q6P4F1 [extracellular] + pmet_HMR_0925 [Golgi apparatus] -> digalactosylceramide [Golgi apparatus] + H+ [Golgi apparatus] + UDP [Golgi apparatus]. (No22), encoded by POFUT3.
- 5.4616e-08 prot_Q76KP1 [extracellular] + pmet_HMR_0925 [Golgi apparatus] -> digalactosylceramide [Golgi apparatus] + H+ [Golgi apparatus] + UDP [Golgi apparatus]. (No23), encoded by B4GALNT4.
- 5.4616e-08 prot_Q6GMV1 [extracellular] + pmet_HMR_0925 [Golgi apparatus] -> digalactosylceramide [Golgi apparatus] + H+ [Golgi apparatus] + UDP [Golgi apparatus]. (No24), encoded by ENSG00000189366.
- 5.4616e-08 prot_Q495W5 [extracellular] + pmet_HMR_0925 [Golgi apparatus] -> digalactosylceramide [Golgi apparatus] + H+ [Golgi apparatus] + UDP [Golgi apparatus]. (No25), encoded by POFUT4.
- 5.4616e-08 prot_Q6UX72 [extracellular] + pmet_HMR_0925 [Golgi apparatus] -> digalactosylceramide [Golgi apparatus] + H+ [Golgi apparatus] + UDP [Golgi apparatus]. (No26), encoded by B3GNT9.
- ceramide pool [endoplasmic reticulum] + UDP-galactose [endoplasmic reticulum] + 0.015246 prot_Q16880 [extracellular] -> D-galactosyl-N-acylsphingosine [endoplasmic reticulum] + H+ [endoplasmic reticulum] + UDP [endoplasmic reticulum]. (No1), encoded by UGT8.
- glucosylceramide pool + UDP-galactose -> pmet_HMR_0926 in the cytosol. (arm), encoded by GLT8D1 or B4GALT7 or PIGV or PIGB or POMGNT1 or B4GALT1 or UGGT2 or GALNT7 or B4GALT2 or B4GALT4 or STT3A or UGGT1 or PIGM or OGT or B4GALT5 or B4GALT3 or B3GALNT2 or POGLUT1 or STT3B or MGAT5B or B3GNT2 or POFUT3 or B4GALNT4 or ENSG00000189366 or POFUT4 or B3GNT9.
- 5.4616e-08 prot_Q68CQ7 [extracellular] + pmet_HMR_0926 [cytosol] -> H+ [cytosol] + LacCer pool [cytosol] + UDP [cytosol]. (No1), encoded by GLT8D1.
- 5.4616e-08 prot_Q9UBV7 [extracellular] + pmet_HMR_0926 [cytosol] -> H+ [cytosol] + LacCer pool [cytosol] + UDP [cytosol]. (No2), encoded by B4GALT7.
- 5.4616e-08 prot_Q9NUD9 [extracellular] + pmet_HMR_0926 [cytosol] -> H+ [cytosol] + LacCer pool [cytosol] + UDP [cytosol]. (No3), encoded by PIGV.
- 5.4616e-08 prot_Q92521 [extracellular] + pmet_HMR_0926 [cytosol] -> H+ [cytosol] + LacCer pool [cytosol] + UDP [cytosol]. (No4), encoded by PIGB.
- 5.4616e-08 prot_Q8WZA1 [extracellular] + pmet_HMR_0926 [cytosol] -> H+ [cytosol] + LacCer pool [cytosol] + UDP [cytosol]. (No5), encoded by POMGNT1.
- 5.4616e-08 prot_P15291 [extracellular] + pmet_HMR_0926 [cytosol] -> H+ [cytosol] + LacCer pool [cytosol] + UDP [cytosol]. (No6), encoded by B4GALT1.
- 5.4616e-08 prot_Q9NYU1 [extracellular] + pmet_HMR_0926 [cytosol] -> H+ [cytosol] + LacCer pool [cytosol] + UDP [cytosol]. (No7), encoded by UGGT2.
- 5.4616e-08 prot_Q86SF2 [extracellular] + pmet_HMR_0926 [cytosol] -> H+ [cytosol] + LacCer pool [cytosol] + UDP [cytosol]. (No8), encoded by GALNT7.
- 5.4616e-08 prot_O60909 [extracellular] + pmet_HMR_0926 [cytosol] -> H+ [cytosol] + LacCer pool [cytosol] + UDP [cytosol]. (No9), encoded by B4GALT2.
- 7.716e-05 prot_O60513 [extracellular] + pmet_HMR_0926 [cytosol] -> H+ [cytosol] + LacCer pool [cytosol] + UDP [cytosol]. (No10), encoded by B4GALT4.
- 0.024172 prot_P46977 [extracellular] + pmet_HMR_0926 [cytosol] -> H+ [cytosol] + LacCer pool [cytosol] + UDP [cytosol]. (No11), encoded by STT3A.
- 5.4616e-08 prot_Q9NYU2 [extracellular] + pmet_HMR_0926 [cytosol] -> H+ [cytosol] + LacCer pool [cytosol] + UDP [cytosol]. (No12), encoded by UGGT1.
- 5.4616e-08 prot_Q9H3S5 [extracellular] + pmet_HMR_0926 [cytosol] -> H+ [cytosol] + LacCer pool [cytosol] + UDP [cytosol]. (No13), encoded by PIGM.
- 0.00011201 prot_O15294 [extracellular] + pmet_HMR_0926 [cytosol] -> H+ [cytosol] + LacCer pool [cytosol] + UDP [cytosol]. (No14), encoded by OGT.
- 5.4616e-08 prot_O43286 [extracellular] + pmet_HMR_0926 [cytosol] -> H+ [cytosol] + LacCer pool [cytosol] + UDP [cytosol]. (No15), encoded by B4GALT5.
- 5.4616e-08 prot_O60512 [extracellular] + pmet_HMR_0926 [cytosol] -> H+ [cytosol] + LacCer pool [cytosol] + UDP [cytosol]. (No16), encoded by B4GALT3.
- 5.4616e-08 prot_Q8NCR0 [extracellular] + pmet_HMR_0926 [cytosol] -> H+ [cytosol] + LacCer pool [cytosol] + UDP [cytosol]. (No17), encoded by B3GALNT2.
- 0.0076523 prot_Q8NBL1 [extracellular] + pmet_HMR_0926 [cytosol] -> H+ [cytosol] + LacCer pool [cytosol] + UDP [cytosol]. (No18), encoded by POGLUT1.
- 0.024172 prot_Q8TCJ2 [extracellular] + pmet_HMR_0926 [cytosol] -> H+ [cytosol] + LacCer pool [cytosol] + UDP [cytosol]. (No19), encoded by STT3B.
- 1.3774e-06 prot_Q3V5L5 [extracellular] + pmet_HMR_0926 [cytosol] -> H+ [cytosol] + LacCer pool [cytosol] + UDP [cytosol]. (No20), encoded by MGAT5B.
- 0.0015694 prot_Q9NY97 [extracellular] + pmet_HMR_0926 [cytosol] -> H+ [cytosol] + LacCer pool [cytosol] + UDP [cytosol]. (No21), encoded by B3GNT2.
- 5.4616e-08 prot_Q6P4F1 [extracellular] + pmet_HMR_0926 [cytosol] -> H+ [cytosol] + LacCer pool [cytosol] + UDP [cytosol]. (No22), encoded by POFUT3.
- 5.4616e-08 prot_Q76KP1 [extracellular] + pmet_HMR_0926 [cytosol] -> H+ [cytosol] + LacCer pool [cytosol] + UDP [cytosol]. (No23), encoded by B4GALNT4.
- 5.4616e-08 prot_Q6GMV1 [extracellular] + pmet_HMR_0926 [cytosol] -> H+ [cytosol] + LacCer pool [cytosol] + UDP [cytosol]. (No24), encoded by ENSG00000189366.
- 5.4616e-08 prot_Q495W5 [extracellular] + pmet_HMR_0926 [cytosol] -> H+ [cytosol] + LacCer pool [cytosol] + UDP [cytosol]. (No25), encoded by POFUT4.
- 5.4616e-08 prot_Q6UX72 [extracellular] + pmet_HMR_0926 [cytosol] -> H+ [cytosol] + LacCer pool [cytosol] + UDP [cytosol]. (No26), encoded by B3GNT9.
- H2O [lysosome] + sulfatide [lysosome] + 1.6534e-05 prot_P15289 [extracellular] -> D-galactosyl-N-acylsphingosine [lysosome] + H+ [lysosome] + sulfate [lysosome]. (No1), encoded by ARSA.
- D-galactosyl-N-acylsphingosine [lysosome] + PAPS [lysosome] + 0.0002572 prot_Q99999 [extracellular] -> H+ [lysosome] + PAP [lysosome] + sulfatide [lysosome]. (No1), encoded by GAL3ST1.

Genes: GM2A, GBA1, SAPCD1, ARSA, GAL3ST1, STS, SMPD3, SMPD2, SMPD4, SMPD1, HEXB, HEXD, HEXA, NEU3, NEU1, LCT, GLB1L, GLB1, TMPPE, UGT8, GLT8D1, B4GALT7, PIGV, PIGB, POMGNT1, B4GALT1, UGGT2, GALNT7, B4GALT2, B4GALT4, STT3A, UGGT1, PIGM, OGT, B4GALT5, B4GALT3, B3GALNT2, POGLUT1, STT3B, MGAT5B, B3GNT2, POFUT3, B4GALNT4, ENSG00000189366, POFUT4, B3GNT9